Organism: Bos taurus
Category: Metabolic

## Summary
A triglyceride (TG, triacylglycerol, TAG, or triacylglyceride) is an ester derived from glycerol and three fatty acids. Triglycerides are the main constituents of body fat in humans and other animals, as well as vegetable fat. They are also present in the blood to enable the bidirectional transference of adipose fat and blood glucose from the liver, and are a major component of human skin oils (Wikipedia). De novo biosynthesis of triglycerides is also known as the phosphatidic acid pathway, and it is mainly associated with the liver and adipose tissue. All membrane-localized enzymes are coloured dark green in the image. First, dihydroxyacetone phosphate (or glycerone phosphate) from glycolysis is used by the cytosolic enzyme glycerol-3-phosphate dehydrogenase [NAD(+)] to synthesize sn-glycerol 3-phosphate. Second, the mitochondrial outer membrane enzyme glycerol-3-phosphate acyltransferase esterifies an acyl-group to the sn-1 position of sn-glycerol 3-phosphate to form 1-acyl-sn-glycerol 3-phosphate (lysophosphatidic acid or LPA). The next three steps are localized to the endoplasmic reticulum membrane. The enzyme 1-acyl-sn-glycerol-3-phosphate acyltransferase converts LPA into phosphatidic acid (1,2-diacyl-sn-glycerol 3-phosphate) by esterifying an acyl-group to the sn-2 position of the glycerol backbone. Next, magnesium-dependent phosphatidate phosphatase catalyzes the conversion of phosphatidic acid into diacylglycerol. Last, the enzyme diacylglycerol O-acyltransferase synthesizes triacylglycerol from diacylglycerol and a fatty acyl-CoA.

## Proteins
Glycerol-3-phosphate dehydrogenase [NAD(+)], cytoplasmic (GPD1, Q5EA88); Dihydroxyacetone phosphate acyltransferase (GNPAT, A4IF87); Lipin 1 (LPIN1, E1BPE8); Diacylglycerol O-acyltransferase 1 (DGAT1, Q8MK44); 1-acyl-sn-glycerol-3-phosphate acyltransferase alpha (AGPAT1, Q95JH2)

## Metabolites
Coenzyme A; DG(14:0/18:2(9Z,12Z)/0:0); Dihydroxyacetone phosphate; Docosanoyl-CoA; Glycerol 3-phosphate; Hydrogen Ion; LPA(14:0/0:0); Linoleoyl-CoA; NAD; NADH; PA(14:0/18:2(9Z,12Z)); Phosphate; TG(14:0/18:2(9Z,12Z)/22:0); Tetradecanoyl-CoA; Water

## Reactions and transport
1. NADH + Dihydroxyacetone phosphate + Hydrogen Ion => NAD + Glycerol 3-phosphate; catalysed by Glycerol-3-phosphate dehydrogenase [NAD(+)], cytoplasmic (GPD1)
2. Tetradecanoyl-CoA + Glycerol 3-phosphate => Coenzyme A + LPA(14:0/0:0); catalysed by Dihydroxyacetone phosphate acyltransferase (GNPAT)
3. Transport: LPA(14:0/0:0) [Mitochondrial Outer Membrane] => LPA(14:0/0:0) [Endoplasmic Reticulum Membrane]
4. Linoleoyl-CoA + LPA(14:0/0:0) => Coenzyme A + PA(14:0/18:2(9Z,12Z)); catalysed by 1-acyl-sn-glycerol-3-phosphate acyltransferase alpha (AGPAT1)
5. Water + PA(14:0/18:2(9Z,12Z)) => DG(14:0/18:2(9Z,12Z)/0:0) + Phosphate; catalysed by Lipin 1 (LPIN1)
6. DG(14:0/18:2(9Z,12Z)/0:0) + Docosanoyl-CoA => Coenzyme A + TG(14:0/18:2(9Z,12Z)/22:0); catalysed by Diacylglycerol O-acyltransferase 1 (DGAT1)

## Linked pathways
Glycolysis via Dihydroxyacetone phosphate

Pathway: De Novo Triacylglycerol Biosynthesis TG(14:0/18:2(9Z,12Z)/22:0) (SMP0072868, PW073884)